SRR9219957.asm1 (Gibbons-Lab/2021_microbiome_course_data): Purine and Pyrimidine Biosynthesis
Organism: an organism or community that the file does not name
29 reactions and 32 genes.
The model file names no subsystems; reactions are grouped by the subsystem or pathway that their identifiers have in BiGG, VMH, KEGG or MetaCyc, so a group may be only a fragment of its pathway.

1. Phosphoribosylaminoimidazole carboxylase (mutase rxn), EC 5.4.99.18
   5-amino-1-(5-phospho-D-ribosyl)imidazole-4-carboxylate <=> 5-phosphoribosyl-5-carboxyaminoimidazole  (cytosol)
   Genes: k141_17_30 or k141_17_34

2. Aspartate carbamoyltransferase, EC 2.1.3.2
   L-Aspartate + Carbamoyl phosphate => N-Carbamoyl-L-aspartate + H+ + Phosphate  (cytosol)
   Genes: k141_31_108 or k141_31_110 or k141_31_111 or (k141_31_110 and k141_31_111)

3. Dihydroorotase, EC 3.5.2.3
   (S)-Dihydroorotate + H2O <=> N-Carbamoyl-L-aspartate + H+  (cytosol)
   Genes: k141_31_110 or k141_31_111 or k141_58_252

4. CTP synthase (glutamine), EC 6.3.4.2
   ATP + L-Glutamine + H2O + UTP => ADP + CTP + L-Glutamate + 2 H+ + Phosphate  (cytosol)
   Genes: k141_35_161

5. Dihydoorotic acid dehydrogenase (quinone8)
   (S)-Dihydroorotate + Ubiquinone-8 => Orotate + Ubiquinol-8  (cytosol)
   Genes: k141_31_106 or k141_31_107 or (k141_31_106 and k141_31_107)

6. Orotate phosphoribosyltransferase, EC 2.4.2.10
   Orotidine 5'-phosphate + Diphosphate <=> Orotate + 5-Phospho-alpha-D-ribose 1-diphosphate  (cytosol)
   Genes: k141_31_104

7. Glutamine phosphoribosyldiphosphate amidotransferase, EC 2.4.2.14
   L-Glutamine + H2O + 5-Phospho-alpha-D-ribose 1-diphosphate => L-Glutamate + Diphosphate + 5-Phospho-beta-D-ribosylamine  (cytosol)
   Genes: k141_17_38

8. Phosphoribosylglycinamide synthase, EC 6.3.4.13
   ATP + Glycine + 5-Phospho-beta-D-ribosylamine <=> ADP + N1-(5-Phospho-D-ribosyl)glycinamide + H+ + Phosphate  (cytosol)
   Genes: k141_17_42

9. Phosphoribosylglycinamide formyltransferase, EC 2.1.2.2
   10-Formyltetrahydrofolate + N1-(5-Phospho-D-ribosyl)glycinamide <=> N2-Formyl-N1-(5-phospho-D-ribosyl)glycinamide + H+ + 5,6,7,8-Tetrahydrofolate  (cytosol)
   Genes: k141_17_40 or k141_17_42

10. Phosphoribosylformylglycinamidine synthase, EC 6.3.5.3
   ATP + N2-Formyl-N1-(5-phospho-D-ribosyl)glycinamide + L-Glutamine + H2O => ADP + 2-(Formamido)-N1-(5-phospho-D-ribosyl)acetamidine + L-Glutamate + 2 H+ + Phosphate  (cytosol)
   Genes: k141_17_36 or k141_17_37 or (k141_17_36 and k141_17_37)

11. Phosphoribosylaminoimidazole synthase, EC 6.3.3.1
   ATP + 2-(Formamido)-N1-(5-phospho-D-ribosyl)acetamidine => ADP + 5-amino-1-(5-phospho-D-ribosyl)imidazole + H+ + Phosphate  (cytosol)
   Genes: k141_17_39 or k141_17_42

12. Phosphoribosylaminoimidazole carboxylase, EC 6.3.4.18
   5-amino-1-(5-phospho-D-ribosyl)imidazole + ATP + Bicarbonate => 5-phosphoribosyl-5-carboxyaminoimidazole + ADP + H+ + Phosphate  (cytosol)
   Genes: k141_17_30 or k141_17_31 or k141_17_34

13. Phosphoribosylaminoimidazolecarboxamide formyltransferase, EC 2.1.2.3
   10-Formyltetrahydrofolate + 5-Amino-1-(5-Phospho-D-ribosyl)imidazole-4-carboxamide <=> 5-Formamido-1-(5-phospho-D-ribosyl)imidazole-4-carboxamide + 5,6,7,8-Tetrahydrofolate  (cytosol)
   Genes: k141_17_41

14. IMP cyclohydrolase, EC 2.1.2.3, 3.5.4.10
   H2O + IMP <=> 5-Formamido-1-(5-phospho-D-ribosyl)imidazole-4-carboxamide  (cytosol)
   Genes: k141_17_41

15. GAR transformylase-T, EC 2.1.2.-
   ATP + Formate + N1-(5-Phospho-D-ribosyl)glycinamide => ADP + N2-Formyl-N1-(5-phospho-D-ribosyl)glycinamide + H+ + Phosphate  (cytosol)
   Genes: k141_17_31 or k141_17_40

16. Dihydroorotic acid (menaquinone-8)
   (S)-Dihydroorotate + Menaquinone 8 => Menaquinol 8 + Orotate  (cytosol)
   Genes: k141_31_106 or (k141_31_106 and k141_31_107)

17. Dihydoorotic acid dehydrogenase  irreversible, EC 1.3.99.11
   (S)-Dihydroorotate + O2 => Hydrogen peroxide + Orotate  (cytosol)
   Genes: k141_31_43 or (k141_31_106 and k141_31_107)

18. Orotidine-5'-phosphate decarboxylase, EC 4.1.1.23
   H+ + Orotidine 5'-phosphate => CO2 + UMP  (cytosol)
   Genes: k141_31_104 or k141_31_105

19. Phosphoribosylaminoimidazolesuccinocarboxamide synthase, EC 6.3.2.6
   5-amino-1-(5-phospho-D-ribosyl)imidazole-4-carboxylate + L-Aspartate + ATP => (S)-2-[5-Amino-1-(5-phospho-D-ribosyl)imidazole-4-carboxamido]succinate + ADP + H+ + Phosphate  (cytosol)
   Genes: k141_17_34

20. Adenylosuccinate lyase, EC 4.3.2.2
   (S)-2-[5-Amino-1-(5-phospho-D-ribosyl)imidazole-4-carboxamido]succinate <=> 5-Amino-1-(5-Phospho-D-ribosyl)imidazole-4-carboxamide + Fumarate  (cytosol)
   Genes: k141_17_32

21. Adenylsuccinate lyase, EC 4.3.2.2
   N6-(1,2-Dicarboxyethyl)-AMP <=> AMP + Fumarate  (cytosol)
   Genes: k141_17_32

22. Fumarate dependent DHORD, EC 1.3.98.1
   (S)-Dihydroorotate + Fumarate => Orotate + Succinate  (cytosol)
   Genes: k141_31_43

23. YUMP synthetase
   Alpha-D-Ribose 5-phosphate + Uracil <=> H2O + Pseudouridine 5 phosphate  (cytosol)
   Genes: k141_44_84 or k141_7_38 or (k141_22_93 and k141_31_114 and k141_54_110)

24. Adenylosuccinate synthase, EC 6.3.4.4
   L-Aspartate + GTP + IMP => N6-(1,2-Dicarboxyethyl)-AMP + GDP + 2 H+ + Phosphate  (cytosol)
   Genes: k141_44_165

25. Guanylate kinase  GMPdATP, EC 2.7.4.8
   DATP + GMP <=> DADP + GDP  (cytosol)
   Genes: k141_31_47 or k141_36_31

26. GMP reductase, EC 1.7.1.7
   GMP + 2 H+ + Nicotinamide adenine dinucleotide phosphate - reduced => IMP + Nicotinamide adenine dinucleotide phosphate + Ammonium  (cytosol)
   Genes: k141_17_45

27. IMP dehydrogenase, EC 1.1.1.205
   H2O + IMP + Nicotinamide adenine dinucleotide => H+ + Nicotinamide adenine dinucleotide - reduced + Xanthosine 5'-phosphate  (cytosol)
   Genes: k141_44_194

28. GMP synthase, EC 6.3.5.2
   ATP + Ammonium + Xanthosine 5'-phosphate => AMP + GMP + 2 H+ + Diphosphate  (cytosol)
   Genes: k141_44_146

29. GMP synthase, EC 6.3.5.2
   ATP + L-Glutamine + H2O + Xanthosine 5'-phosphate => AMP + L-Glutamate + GMP + 2 H+ + Diphosphate  (cytosol)
   Genes: k141_44_146